One subsystem of Path2Models BMID000000140454, a genome-scale metabolic model of Bradyrhizobium japonicum (strain USDA 110): 35 reactions and 75 genes.
The model assigns no subsystems; reactions are grouped by the KEGG pathway of their KEGG reaction, so a group may be only a fragment of its pathway. Arrows are two-way because the pipeline did not curate directions.

- H2O + crotonoyl-CoA(4-) <-> (S)-3-hydroxybutanoyl-CoA(4-) in the intracellular. (S)-3-Hydroxybutanoyl-CoA hydro-lyase (EC 4.2.1.-, 4.2.1.116, 4.2.1.17, 4.2.1.55), encoded by bll3036 or blr1160 or blr2428 or blr3445 or blr3956 or blr7268 or blr7857 or MetaCyc_GJEJ_1170_MONOMER or MetaCyc_GJEJ_2251_MONOMER or MetaCyc_GJEJ_2666_MONOMER or MetaCyc_GJEJ_2678_MONOMER or MetaCyc_GJEJ_3060_MONOMER or MetaCyc_GJEJ_5001_MONOMER or MetaCyc_GJEJ_6412_MONOMER or MetaCyc_GJEJ_8012_MONOMER.
- CoA + 3-hydroxy-5- oxohexanoyl-CoA <-> acetyl-CoA(4-) + (S)-3-hydroxybutanoyl-CoA(4-) in the intracellular. R07833 (EC 2.3.1.-), encoded by bll4688 or blr7948.
- acetate + 3-hydroxy-5- oxohexanoyl-CoA <-> acetyl-CoA(4-) + 3-hydroxy-5-oxohexanoate in the intracellular. 3-hydroxy-5-oxohexanoyl-CoA:acetate CoA-transferase (EC 2.8.3.-, 2.8.3.8), encoded by bll3461.
- diphosphate(3-) + AMP + benzoyl-CoA <-> CoA + benzoate + ATP in the intracellular. benzoate:CoA ligase (AMP-forming) (EC 6.2.1.25), encoded by blr1077.
- H2O + Benzoyl phosphate <-> 2 H(+) + benzoate + phosphate in the intracellular. Benzoyl phosphate phosphohydrolase (EC 3.6.1.7), encoded by bsl5265.
- 2 H2O + benzonitrile <-> NH4(+) + benzoate in the intracellular. Nitrile aminohydrolase (EC 3.5.5.1, 3.5.5.5, 3.5.5.7), encoded by blr3397.
- H2O + benzamide <-> NH4(+) + benzoate in the intracellular. Acylamide aminohydrolase (EC 3.5.1.13, 3.5.1.4, 3.5.5.1), encoded by bll0198 or bll0246 or bll2914 or bll3874 or bll5806 or bll6733 or blr0973 or blr7896.
- 2 H(+) + dioxygen + 4-aminobenzoate <-> NH4(+) + 3,4-dihydroxybenzoate in the intracellular. R05280 (EC 1.14.12.-), encoded by blr4922.
- H2O + 3,4-dihydroxybenzoate + formaldehyde + NAD(+) <-> H(+) + NADH(2-) + dioxygen + vanillate in the intracellular. vanillate:oxygen oxidoreductase (demethylating) (EC 1.14.13.82), encoded by bll5527 or blr2390 or blr2392 or blr3399 or MetaCyc_GJEJ_3423_MONOMER.
- H2O + 2 NAD(+) + 2-Amino-5-oxo-cyclohex-1-enecarboxy-CoA <-> H(+) + 2 NADH(2-) + anthraniloyl-CoA(4-) + dioxygen in the intracellular. anthranilyl-CoA,NADH:oxygen oxidoreductase (de-aromatizing) (EC 1.14.13.40), encoded by blr3436.
- H2O + 2 NADP(+) + 2-Amino-5-oxo-cyclohex-1-enecarboxy-CoA <-> H(+) + anthraniloyl-CoA(4-) + dioxygen + 2 NADPH in the intracellular. anthranilyl-CoA,NADH:oxygen oxidoreductase (de-aromatizing) (EC 1.14.13.40), encoded by blr3436.
- diphosphate(3-) + anthraniloyl-CoA(4-) + AMP <-> CoA + anthranilate + ATP in the intracellular. Anthranilate:CoA ligase (AMP-forming) (EC 6.2.1.32), encoded by bll6076.
- 3 H(+) + NADH(2-) + anthranilate + dioxygen <-> CO(2) + NH4(+) + catechol + NAD(+) in the intracellular. Anthranilate,NADH:oxygen oxidoreductase (1,2-hydroxylating, deaminating, decarboxylating) (EC 1.14.12.1), encoded by bll7906 or blr2831 or blr7998.
- 3 H(+) + anthranilate + dioxygen + NADPH <-> CO(2) + NH4(+) + catechol + NADP(+) in the intracellular. Anthranilate,NADPH:oxygen oxidoreductase (1,2-hydroxylating, deaminating, decarboxylating) (EC 1.14.12.1), encoded by bll7906 or blr2831 or blr7998.
- H(+) + dioxygen + nitrobenzene <-> nitrite + catechol in the intracellular. nitrobenzene 1,2-dioxygenase (EC 1.14.-.-), encoded by bll0894 or bll1070 or bll2856 or bll2905 or bll6537 or bll7012 or blr3832.
- dioxygen + aniline <-> NH4(+) + catechol in the intracellular. aniline dioxygenase (EC 1.14.-.-), encoded by bll0894 or bll1070 or bll2856 or bll2905 or bll6537 or bll7012 or blr3832.
- H(+) + phenol + dioxygen + NADPH <-> catechol + H2O + NADP(+) in the intracellular. phenol,NADPH:oxogen oxidoreductase (2-hydroxylating) (EC 1.14.13.7), encoded by blr4222 or MetaCyc_GJEJ_4248_MONOMER.
- H2O + NADP(+) + benzene-1,2,4-triol <-> H(+) + hydroquinone + dioxygen + NADPH in the intracellular. R06851 (EC 1.14.13.-), encoded by blr7582.
- 3 H(+) + 2-hydroxy-4-nitrophenolate + dioxygen <-> nitrite + H2O + benzene-1,2,4-triol in the intracellular. R05265 (EC 1.14.-.-), encoded by bll0894 or bll1070 or bll2856 or bll2905 or bll6537 or bll7012 or blr3832.
- H2O + an oxidized flavoprotein + paraoxon + sulfur <-> a reduced flavoprotein + parathion + dioxygen in the intracellular. Parathion,reduced-flavoprotein:oxygen oxidoreductase (EC 1.14.14.1), encoded by blr2882.
- boric acid + phenol <-> phenylboronic acid + dioxygen in the intracellular. R07697 (EC 1.14.-.-), encoded by bll0894 or bll1070 or bll2856 or bll2905 or bll6537 or bll7012 or blr3832.
- H(+) + phenylglyoxylate <-> CO(2) + benzaldehyde in the intracellular. benzoylformate carboxy-lyase (benzaldehyde-forming) (EC 4.1.1.7), encoded by bll7603 or blr2689 or blr6416 or blr7248 or MetaCyc_GJEJ_2714_MONOMER or MetaCyc_GJEJ_2713_MONOMER or MetaCyc_GJEJ_6463_MONOMER or MetaCyc_GJEJ_7301_MONOMER or MetaCyc_GJEJ_7658_MONOMER.
- H(+) + 4-hydroxyphenylglyoxylate <-> CO(2) + 4-hydroxybenzaldehyde in the intracellular. 4-Hydroxybenzoylformate carboxy-lyase (EC 4.1.1.7), encoded by bll7603 or blr2689 or blr6416 or blr7248 or MetaCyc_GJEJ_2714_MONOMER or MetaCyc_GJEJ_2713_MONOMER or MetaCyc_GJEJ_6463_MONOMER or MetaCyc_GJEJ_7301_MONOMER or MetaCyc_GJEJ_7658_MONOMER.
- H2O + vanillin + NAD(+) <-> 2 H(+) + NADH(2-) + vanillate in the intracellular. vanillin:NAD oxidoreductase (EC 1.2.1.67), encoded by MetaCyc_GJEJ_2712_MONOMER.
- H(+) + cob(I)alamin + vanillate <-> 3,4-dihydroxybenzoate + Methylcobalamin in the intracellular. R07668 (EC 2.1.1.-), encoded by bll5527 or blr2390 or blr2392 or blr3399.
- 3,4-dihydroxybenzoate + 5-methyltetrahydrofolate(2-) <-> (6S)-5,6,7,8-tetrahydrofolate + vanillate in the intracellular. RXN-2.c (EC 2.1.1.-), encoded by bll5527 or blr2390 or blr2392 or blr3399 or MetaCyc_GJEJ_3423_MONOMER.
- diphosphate(3-) + AMP + 4-hydroxybenzoyl-CoA(4-) <-> CoA + 4-hydroxybenzoate + ATP in the intracellular. 4-Hydroxybenzoate:CoA ligase (AMP-forming) (EC 6.2.1.27), encoded by blr1077 or blr3414 or blr7847.
- H2O + 4-nitrophenyl phosphate <-> H(+) + 4-nitrophenolate + phosphate in the intracellular. 4-Nitrophenyl phosphate phosphohydrolase (EC 3.1.3.1, 3.1.3.2, 3.1.3.41), encoded by blr0534.
- H2O + benzonitrile <-> benzamide in the intracellular. benzamide hydro-lyase (EC 4.2.1.84), encoded by bll4497 or bll4498.
- (S)-mandelate + flavin mononucleotide <-> FMNH2 + phenylglyoxylate in the intracellular. (S)-2-hydroxy-2-phenylacetate:acceptor 2-oxidoreductase (EC 1.1.99.31), encoded by bll6401.
- (S)-mandelate <-> (R)-mandelate in the intracellular. mandelate racemase (EC 5.1.2.2), encoded by blr7625 or MetaCyc_GJEJ_6396_MONOMER or MetaCyc_GJEJ_7680_MONOMER.
- (S)-4-hydroxymandelate + an oxidized electron acceptor <-> 4-hydroxyphenylglyoxylate + AH2 in the intracellular. R04160 (EC 1.1.99.31), encoded by bll6401.
- H(+) + cyclopropanecarboxylate + CoA + ATP <-> ADP + phosphate + Cyclopropanecarboxyl-CoA in the intracellular. R07828 (EC 6.2.1.-), encoded by bll3856.
- H2O + 4-sulfomuconolactone <-> H(+) + maleylacetate + HSO(3)(-) in the intracellular. R05420 (EC 3.1.1.-, 3.1.1.92), encoded by bll4189 or blr0230 or blr0899.
- H(+) + (1E)-4-oxobut-1-ene-1,2,4-tricarboxylate <-> 2-oxo-2H-pyran-4,6-dicarboxylate + H2O in the intracellular. 2-pyrone-4,6-dicarboxylate lactonohydrolase (EC 3.1.1.57), encoded by MetaCyc_GJEJ_1252_MONOMER.

Genes: bll3036, blr1160, blr2428, blr3445, blr3956, blr7268, blr7857, MetaCyc_GJEJ_1170_MONOMER, MetaCyc_GJEJ_2251_MONOMER, MetaCyc_GJEJ_2666_MONOMER, MetaCyc_GJEJ_2678_MONOMER, MetaCyc_GJEJ_3060_MONOMER, MetaCyc_GJEJ_5001_MONOMER, MetaCyc_GJEJ_6412_MONOMER, MetaCyc_GJEJ_8012_MONOMER, blr7582, blr1077, blr3414, blr7847, blr4922, blr0534, bll0894, bll1070, bll2856, bll2905, bll6537, bll7012, blr3832, blr2882, bll5527, blr2390, blr2392, blr3399, MetaCyc_GJEJ_3423_MONOMER, blr3436, bll6076, bll7906, blr2831, blr7998, blr4222, MetaCyc_GJEJ_4248_MONOMER, bsl5265, bll4497, bll4498, blr3397, bll0198, bll0246, bll2914, bll3874, bll5806, bll6733, blr0973, blr7896, bll7603, blr2689, blr6416, blr7248, MetaCyc_GJEJ_2714_MONOMER, MetaCyc_GJEJ_2713_MONOMER, MetaCyc_GJEJ_6463_MONOMER, MetaCyc_GJEJ_7301_MONOMER, MetaCyc_GJEJ_7658_MONOMER, bll6401, blr7625, MetaCyc_GJEJ_6396_MONOMER, MetaCyc_GJEJ_7680_MONOMER, bll3856, bll4688, blr7948, bll3461, bll4189, blr0230, blr0899, MetaCyc_GJEJ_1252_MONOMER, MetaCyc_GJEJ_2712_MONOMER

Subsystem: Aminobenzoate degradation